N-glycan degradation in Actinobacillus pleuropneumoniae serovar 2 str 4226
Subsystem of AGORA2 Actinobacillus pleuropneumoniae serovar 2 str 4226, a genome-scale metabolic model of Actinobacillus pleuropneumoniae serovar 2 str 4226, version 2.01. It holds 4 reactions and 5 genes.

1. CMP-N-acetylneuraminate:alpha-N-acetylneuraminyl-2,3-beta-D-galactoside alpha-2,8-N-acetylneuraminyltransferase
   CMP-N-acetyl-beta-neuraminate(2-) + alpha-N-acetylneuraminosyl-(2->3)-beta-D-galactosyl-(1->4)-beta-D-glucosylceramide(1-) ⇌ CMP + GD3 + H+  (cytosol)
   Genes: APP2_RS03080

2. CMP-N-acetylneuraminate:alpha-N-acetylneuraminyl-2,3-beta-D-galactoside alpha-2,8-N-acetylneuraminyltransferase
   alpha-N-Acetylneuraminyl-2,3-beta-D-galactosyl-R + CMP-N-acetyl-beta-neuraminate(2-) ⇌ alpha-N-Acetylneuraminyl-2,8-alpha-N-acetylneuraminyl-2,3-beta-D- galactosyl-R + CMP + H+  (cytosol)
   Genes: APP2_RS03080

3. D-Galactosyl-N-acetyl-D-galactosaminyl-(N-acetylneuraminyl)-D- galactosyl-D-glucosylceramide galactohydrolase
   ganglioside GM1 + H2O ⇌ N-Acetyl-D-galactosaminyl-1,4-beta-N-acetylneuraminyl-2,3-alpha-D- galactosyl-1,4-beta-D-glucosylceramide + D-Galactose  (cytosol)
   Genes: APP2_RS10020 or WP_005601393.1

4. UDP-alpha-D-galactose:D-galactosyl-(1->4)-beta-D-glucosyl-R 3-beta-galactosyltransferase
   D-Galactosyl-1,4-beta-D-glucosyl-R + UDP-D-galactose(2-) ⇌ D-Galactosyl-1,3-beta-D-galactosyl-1,4-beta-D-glucosyl-R + H+ + UDP  (cytosol)
   Genes: APP2_RS00760 or WP_043993208.1

Genes: APP2_RS03080, APP2_RS10020, WP_005601393.1, APP2_RS00760, WP_043993208.1